One subsystem of iECBD_1354 (pascalaldo/bigg_models_data), a genome-scale metabolic model of an organism or community that the file does not name: 192 reactions and 168 genes.

reaction | equation | compartment | EC | gene rule | PMID
3-hydroxycinnamate hydroxylase | H+ + O2 + NADH + 3-hydroxycinnamic acid → NAD+ + H2O + 2,3-dihydroxicinnamic acid | cytosol | 1.14.13.127 | ECBD_3310 | -
2,3-dihydroxycinnamate 1,2-dioxygenase | 2,3-dihydroxicinnamic acid + O2 → 2-hydroxy-6-ketononatrienedioate + H+ | cytosol | 1.13.11.16 | ECBD_3309 | -
2-hydroxy-6-ketononotrienedioate hydrolase | 2-hydroxy-6-ketononatrienedioate + H2O → 2-Oxopent-4-enoate + Fumarate + H+ | cytosol | 3.7.1.14 | ECBD_3308 | -
2-oxopent-4-enoate hydratase | H2O + 2-Oxopent-4-enoate → 4-Hydroxy-2-oxopentanoate | cytosol | 4.2.1.80 | ECBD_3307 | -
4-hydroxy-2-oxopentanoate aldolase | 4-Hydroxy-2-oxopentanoate → Acetaldehyde + Pyruvate | cytosol | 4.1.2, 4.1.2.n4, 4.1.3.39 | ECBD_3305 | -
aldehyde dehydrogenase (acetaldehyde, NAD) | NAD+ + Acetaldehyde + H2O → Acetate + NADH + 2 H+ | cytosol | 1.2.1.3, 1.2.1.5 | ECBD_2317 | -
aldehyde dehydrogenase (acetaldehyde, NADP) | NADP+ + Acetaldehyde + H2O → NADPH + Acetate + 2 H+ | cytosol | 1.2.1.-, 1.2.1.4, 1.2.1.5 | ECBD_0142 | -
2-dehydro-3-deoxy-6-phosphogalactonate aldolase | 2-Dehydro-3-deoxy-D-galactonate 6-phosphate ⇌ Glyceraldehyde 3-phosphate + Pyruvate | cytosol | 4.1.2.21, 4.1.2.55 | ECBD_0010 | -
Tagatose-bisphosphate aldolase | D-Tagatose 1,6-biphosphate ⇌ Glyceraldehyde 3-phosphate + Dihydroxyacetone phosphate | cytosol | 4.1.2.40 | (ECBD_0610 and ECBD_0603) or (ECBD_1562 and ECBD_1561) | -
L-fuculose 1-phosphate aldolase | L-Fuculose 1-phosphate ⇌ Dihydroxyacetone phosphate + L-Lactaldehyde | cytosol | 4.1.2.17 | ECBD_0986 or fucA | -
glycerol-3-phosphate dehydrogenase (NADP) | NADP+ + Glycerol 3-phosphate ⇌ NADPH + Dihydroxyacetone phosphate + H+ | cytosol | 1.1.1.94 | ECBD_0117 | -
Rhamnulose-1-phosphate aldolase | L-Rhamnulose 1-phosphate ⇌ Dihydroxyacetone phosphate + L-Lactaldehyde | cytosol | 4.1.2.19 | ECBD_4122 | -
lactaldehyde dehydrogenase | NAD+ + L-Lactaldehyde + H2O → L-Lactate + NADH + 2 H+ | cytosol | 1.2.1.22 | ECBD_2225 | -
lacaldehyde reductase (S-propane-1,2-diol forming) | L-Lactaldehyde + NADH + H+ ⇌ NAD+ + (S)-Propane-1,2-diol | cytosol | 1.1.1.77 | ECBD_0929 | -
methylisocitrate lyase | methylisocitrate ⇌ Succinate + Pyruvate | cytosol | 4.1.3.30 | ECBD_3326 | -
Propanoyl-CoA: succinate CoA-transferase | Succinate + Propanoyl-CoA → Propionate (n-C3:0) + Succinyl-CoA | cytosol | 2.8.3.1 | ECBD_0818 | -
acetate-CoA ligase (ADP-forming) | Propionate (n-C3:0) + CoA + ATP → ADP + Phosphate + Propanoyl-CoA | cytosol | 6.2.1.13 | ECBD_3963 | -
2-methylcitrate synthase | Oxaloacetate + H2O + Propanoyl-CoA → 2-Methylcitrate + CoA + H+ | cytosol | 2.3.3.5 | ECBD_3324 | -
2-methylcitrate dehydratase | 2-Methylcitrate → cis-2-Methylaconitate + H2O | cytosol | 4.2.1.79 | ECBD_3323 | -
2-methylisocitrate dehydratase | cis-2-Methylaconitate + H2O ⇌ methylisocitrate | cytosol | 4.2.1.99 | ECBD_3501 | -
Phosphate acetyltransferase | Phosphate + Propanoyl-CoA → Propanoyl phosphate + CoA | cytosol | 2.3.1.222, 2.3.1.8 | ECBD_1362 | -
Propionate kinase | ADP + Propanoyl phosphate ⇌ Propionate (n-C3:0) + ATP | cytosol | 2.7.2.15 | ECBD_0625 | -
Methylmalonyl-CoA mutase | Succinyl-CoA → (S)-Methylmalonyl-CoA | cytosol | - | ECBD_0821 | -
Methylmalonyl-CoA decarboxylase | (S)-Methylmalonyl-CoA + H+ → CO2 + Propanoyl-CoA | cytosol | 4.1.1.41, 4.1.1.9 | ECBD_0819 | -
Methylmalonyl CoA mutase | Succinyl-CoA → R Methylmalonyl CoA | cytosol | 5.4.99.2 | ECBD_0821 | -
3-(3-hydroxy-phenyl)propionate hydroxylase | 3-(3-hydroxy-phenyl)propionate + O2 + NADH + H+ → NAD+ + 3-(2,3-Dihydroxyphenyl)propanoate + H2O | cytosol | 1.14.13.127 | ECBD_3310 | -
2,3-dihydroxypheylpropionate 1,2-dioxygenase | 3-(2,3-Dihydroxyphenyl)propanoate + O2 → 2-Hydroxy-6-oxonona-2,4-diene-1,9-dioate + H+ | cytosol | 1.13.11.16 | ECBD_3309 | -
2-hydroxy-6-ketonona-2,4-dienedioic acid hydrolase | H2O + 2-Hydroxy-6-oxonona-2,4-diene-1,9-dioate → 2-Oxopent-4-enoate + H+ + Succinate | cytosol | 3.7.1.14 | ECBD_3308 | -
alpha-amylase | 1,4-alpha-D-glucan → Maltohexaose | cytosol | - | ECBD_1715 | -
Amylomaltase (maltohexaose) | Maltohexaose + Maltose → D-Glucose + Maltoheptaose | cytosol | 2.4.1.25 | ECBD_0329 | -
D-glucose O-acetyltransferase | D-Glucose + Acetyl-CoA ⇌ CoA + 6-Acetyl-D-glucose | cytosol | 2.3.1.79 | ECBD_3197 | -
xylose isomerase | D-Glucose ⇌ D-Fructose | cytosol | 5.3.1.5 | ECBD_0169 | -
hexokinase (D-fructose:ATP) | D-Fructose + ATP → ADP + H+ + D-Fructose 6-phosphate | cytosol | 2.7.1.1, 2.7.1.4 | ECBD_3267 | -
Allulose 6-phosphate epimerase | Allulose 6-phosphate ⇌ D-Fructose 6-phosphate | cytosol | 5.1.3, 5.1.3.- | ECBD_3945 | -
D-fructose 6-phosphate phosphatase | H2O + D-Fructose 6-phosphate → D-Fructose + Phosphate | cytosol | - | ECBD_2801 | -
mannitol-1-phosphate 5-dehydrogenase | NAD+ + D-Mannitol 1-phosphate ⇌ NADH + H+ + D-Fructose 6-phosphate | cytosol | 1.1.1.17 | ECBD_0128 | -
mannose-6-phosphate isomerase | D-Mannose 6-phosphate ⇌ D-Fructose 6-phosphate | cytosol | 5.3.1.8 | ECBD_2033 | -
sorbitol-6-phosphate dehydrogenase | NAD+ + D-Sorbitol 6-phosphate ⇌ H+ + NADH + D-Fructose 6-phosphate | cytosol | 1.1.1.140 | ECBD_1020 | -
Maltodextrin glucosidase (maltoheptaose) | H2O + Maltoheptaose → Maltohexaose + D-Glucose | cytosol | 3.2.1.20 | ECBD_3258 | -
Maltodextrin glucosidase (maltohexaose) | Maltohexaose + H2O → D-Glucose + Maltopentaose | cytosol | 3.2.1.20 | ECBD_3258 | -
Amylomaltase (maltopentaose) | Maltose + Maltopentaose → Maltohexaose + D-Glucose | cytosol | 2.4.1.25 | ECBD_0329 | -
Maltodextrin phosphorylase (maltohexaose) | Maltohexaose + Phosphate ⇌ D-Glucose 1-phosphate + Maltopentaose | cytosol | 2.4.1.1 | ECBD_0328 | -
Maltodextrin phosphorylase (maltopentaose) | Phosphate + Maltopentaose ⇌ Maltotetraose + D-Glucose 1-phosphate | cytosol | 2.4.1.1 | ECBD_0328 | -
Maltodextrin phosphorylase (maltoheptaose) | Phosphate + Maltoheptaose ⇌ Maltohexaose + D-Glucose 1-phosphate | cytosol | 2.4.1.1 | ECBD_0328 | -
phosphoglucomutase | D-Glucose 1-phosphate ⇌ D-Glucose 6-phosphate | cytosol | 5.4.2.2, 5.4.2.5, 5.4.2.8 | ECBD_1030 or ECBD_2973 | -
Fructoselysine phosphate deglycase | fructoselysine Phosphate + H2O ⇌ D-Glucose 6-phosphate + L-Lysine | cytosol | - | ECBD_0377 | -
alpha,alpha-trehalose-phosphate synthase (UDP-forming) | UDPglucose + D-Glucose 6-phosphate → UDP + alpha,alpha'-Trehalose 6-phosphate + H+ | cytosol | 2.4.1.15 | ECBD_1744 | -
trehalose-6-phosphate hydrolase | alpha,alpha'-Trehalose 6-phosphate + H2O → D-Glucose + D-Glucose 6-phosphate | cytosol | 3.2.1.122, 3.2.1.93 | ECBD_3794 | -
trehalose-phosphatase | alpha,alpha'-Trehalose 6-phosphate + H2O → Trehalose + Phosphate | cytosol | 3.1.3.12 | ECBD_1743 | -
alpha,alpha-trehalase | Trehalose + H2O → 2 D-Glucose | cytosol | 3.2.1.28 | ECBD_0220 | -
Amylomaltase (maltotetraose) | Maltotetraose + Maltose → D-Glucose + Maltopentaose | cytosol | 2.4.1.25 | ECBD_0329 | -
Maltodextrin glucosidase (maltopentaose) | Maltopentaose + H2O → D-Glucose + Maltotetraose | cytosol | 3.2.1.20, 3.2.1.74 | ECBD_3258 | -
Maltodextrin glucosidase (maltotetraose) | Maltotetraose + H2O → Maltotriose + D-Glucose | cytosol | - | ECBD_3258 | -
Amylomaltase (maltotriose) | Maltotriose + Maltose → D-Glucose + Maltotetraose | cytosol | 2.4.1.25 | ECBD_0329 | -
Maltodextrin glucosidase (maltotriose) | Maltotriose + H2O → D-Glucose + Maltose | cytosol | 3.2.1.20 | ECBD_3258 | -
maltose O-acetyltransferase | Maltose + Acetyl-CoA ⇌ Acetyl-maltose + CoA | cytosol | 2.3.1.79 | ECBD_3197 | -
alpha-amylase (periplasm) | 1,4-alpha-D-glucan → Maltohexaose | periplasm | - | ECBD_0163 | -
Arbutin 6-phosphate glucohydrolase | H2O + Arbutin 6-phosphate → Hydroquinone + D-Glucose 6-phosphate | cytosol | 3.2.1.86 | ECBD_0836 | -
acetyl-CoA:acetoacetyl-CoA transferase | Acetyl-CoA + Acetoacetate → Acetoacetyl-CoA + Acetate | cytosol | 2.8.3.8, 2.8.3.9 | ECBD_1438 and ECBD_1437 | -
N-acetylmuramate 6-phosphate hydrolase | N-acetylmuramate 6-phosphate + H2O → N-Acetyl-D-glucosamine 6-phosphate + D-Lactate | cytosol | 4.2.1.126 | ECBD_1253 | -
N-acetylglucosamine-6-phosphate deacetylase | H2O + N-Acetyl-D-glucosamine 6-phosphate → Acetate + D-Glucosamine 6-phosphate | cytosol | 3.5.1.25 | ECBD_2985 | -
glucosamine-6-phosphate deaminase | D-Glucosamine 6-phosphate + H2O → Ammonium + D-Fructose 6-phosphate | cytosol | 3.5.99.6 | ECBD_2984 | -
N-acetylmannosamine 6-phosphate epimerase | N-Acetyl-D-mannosamine 6-phosphate ⇌ N-Acetyl-D-glucosamine 6-phosphate | cytosol | 5.1.3.9 | ECBD_0524 | -
N-Acetylneuraminate lyase | N-Acetylneuraminate → N-Acetyl-D-mannosamine + Pyruvate | cytosol | 4.1.3.3 | ECBD_0522 | -
N-acetyl-D-mannosamine kinase | N-Acetyl-D-mannosamine + ATP → N-Acetyl-D-mannosamine 6-phosphate + ADP + H+ | cytosol | 2.7.1.60 | ECBD_0525 | -
adenosine hydrolase | Adenosine + H2O → Adenine + D-Ribose | cytosol | 3.2.2.1, 3.2.2.7, 3.2.2.8 | ECBD_3586 | -
ribokinase | ATP + D-Ribose → ADP + alpha-D-Ribose 5-phosphate + H+ | cytosol | 2.7.1.15 | ECBD_4278 | -
phosphopentomutase | alpha-D-Ribose 1-phosphate ⇌ alpha-D-Ribose 5-phosphate | cytosol | 5.4.2, 5.4.2.2, 5.4.2.7 | ECBD_0367 or ECBD_3637 | -
ribose 5-phosphate phosphatase | alpha-D-Ribose 5-phosphate + H2O → Phosphate + D-Ribose | cytosol | - | ECBD_2801 | -
alcohol dehydrogenase (glycerol) | NADH + H+ + D-Glyceraldehyde ⇌ NAD+ + Glycerol | cytosol | 1.1.1.21, 1.1.1.72 | ECBD_3301 | -
Glycerol dehydrogenase | NAD+ + Glycerol → Dihydroxyacetone + NADH + H+ | cytosol | 1.1.1.6 | ECBD_4078 | -
Dihydroxyacetone phosphotransferase | Phosphoenolpyruvate + Dihydroxyacetone → Dihydroxyacetone phosphate + Pyruvate | cytosol | 2.7.1.121 | ECBD_2422 and ECBD_2423 and ECBD_2424 and ECBD_1266 and ECBD_1265 | -
glycerol kinase | ATP + Glycerol → ADP + Glycerol 3-phosphate + H+ | cytosol | 2.7.1.30 | ECBD_4098 | -
glycerol-3-phosphatase | Glycerol 3-phosphate + H2O → Phosphate + Glycerol | cytosol | 3.1.3.2, 3.1.3.21 | ECBD_2801 | -
aldehyde dehydrogenase (phenylacetaldehyde, NAD) | NAD+ + Phenylacetaldehyde + H2O ⇌ Phenylacetic acid + NADH + 2 H+ | cytosol | 1.2.1.39, 1.2.1.5 | ECBD_2238 | -
aldehyde dehydrogenase (propanal, NADP) | Propanal + NADP+ + H2O → NADPH + 2 H+ + Propionate (n-C3:0) | cytosol | - | ECBD_0142 | -
aldehyde dehydrogenase (butanal, NAD) | NAD+ + Butanal + H2O → Butyrate (n-C4:0) + NADH + 2 H+ | cytosol | - | - | -
Acetyl-CoA:butyrate-CoA transferase | Acetyl-CoA + Butyrate (n-C4:0) → Butanoyl-CoA + Acetate | cytosol | 2.8.3.8 | ECBD_1438 and ECBD_1437 | -
Allose kinase | D-Allose + ATP → ADP + D-Allose 6-phosphate + H+ | cytosol | 2.7.1.55 | ECBD_3946 | -
Allose 6-phosphate isomerase | D-Allose 6-phosphate ⇌ Allulose 6-phosphate | cytosol | 5.3.1.6 | ECBD_3940 | -
allantoate amidohydrolase | Allantoate + 2 H2O + 2 H+ → (-)-Ureidoglycolate + 2 Ammonium + CO2 | cytosol | 3.5.3.9 | ECBD_3142 | -
ureidoglycolate dehydrogenase | NAD+ + (-)-Ureidoglycolate → Oxalureate + NADH + H+ | cytosol | 1.1.1.154, 1.1.1.350 | ECBD_3141 | -
altronate hydrolase | D-Altronate → 2-Dehydro-3-deoxy-D-gluconate + H2O | cytosol | 4.2.1.7 | ECBD_0649 | -
2-dehydro-3-deoxygluconokinase | 2-Dehydro-3-deoxy-D-gluconate + ATP → ADP + 2-Dehydro-3-deoxy-D-gluconate 6-phosphate + H+ | cytosol | 2.7.1.178, 2.7.1.45 | ECBD_0213 | -
L-arabinose isomerase | L-Arabinose ⇌ L-Ribulose | cytosol | 5.3.1.4, 5.3.1.5 | ECBD_3555 | -
L-ribulokinase (L-ribulose) | L-Ribulose + ATP → ADP + L-Ribulose 5-phosphate + H+ | cytosol | 2.7.1.16 | ECBD_3554 | -
L-ribulose-phosphate 4-epimerase | L-Ribulose 5-phosphate ⇌ D-Xylulose 5-phosphate | cytosol | 5.1.3.4 | ECBD_3836 or ECBD_0151 or ECBD_3556 | -
L-ascorbate 6-phosphate lactonase | L-ascorbate-6-phosphate + H2O → H+ + 3-keto-L-gulonate-6-phosphate | cytosol | 3.1.1, 3.1.1.- | ECBD_3842 | -
3-keto-L-gulonate 6-phosphate decarboxylase | H+ + 3-keto-L-gulonate-6-phosphate → CO2 + L-Xylulose 5-phosphate | cytosol | 4.1.1.85 | ECBD_3838 or ECBD_0153 | -
L-xylulose 5-phosphate 3-epimerase | L-Xylulose 5-phosphate → L-Ribulose 5-phosphate | cytosol | 5.-.-.-, 5.1.3.22 | ECBD_3837 | -
Cinnamate dioxygenase | trans-Cinnamate + O2 + NADH + H+ → NAD+ + cis-3-(3-carboxyethenyl)-3,5-cyclohexadiene-1,2-diol | cytosol | 1.14.12.19 | ECBD_1146 and ECBD_1145 and ECBD_1144 and ECBD_1142 | -
2,3-dihydroxycinnamate dehydrogenase | NAD+ + cis-3-(3-carboxyethenyl)-3,5-cyclohexadiene-1,2-diol → 2,3-dihydroxicinnamic acid + NADH + H+ | cytosol | 1.3.1.87 | ECBD_1143 | -
Cytidine hydrolase | Cytidine + H2O → Cytosine + D-Ribose | cytosol | 3.2.2.3, 3.2.2.8 | ECBD_1496 or ECBD_3002 or ECBD_3586 | -
2,3-diaminopropionate amonnia lyase | 2,3-diaminopropionate + H2O → 2 Ammonium + Pyruvate | cytosol | 4.3.1.15 | ECBD_0866 | -
diacetylchitobiose-6-phosphate hydrolase | diacetylchitobiose-6-phosphate + H2O → N-Acetyl-D-glucosamine 6-phosphate + N-Acetyl-D-glucosamine | cytosol | - | ECBD_1911 | -
dihydropteridine reductase | NADPH + 6,7-Dihydropteridine + 3 H+ ⇌ NADP+ + 5,6,7,8-tetrahydropteridine | cytosol | 1.5.1.34 | ECBD_3084 | - Closed in the default model.
dihydropteridine reductase (NADH) | 6,7-Dihydropteridine + NADH + 3 H+ ⇌ NAD+ + 5,6,7,8-tetrahydropteridine | cytosol | 1.5.1.34 | ECBD_3084 | - Closed in the default model.
2,5-diketo-D-gluconate reductase | NADPH + 2,5-diketo-D-gluconate + H+ → NADP+ + 2-Dehydro-L-gulonate | cytosol | - | ECBD_3417 or ECBD_0728 | -
2-Dehydro-L-gulonate reductase to gluconate (NADH) | 2-Dehydro-L-gulonate + NADH + H+ → NAD+ + D-Gluconate | cytosol | - | ECBD_0184 | -
5-dehydro-D-gluconate reductase | NADPH + 5-Dehydro-D-gluconate + H+ ⇌ NADP+ + D-Gluconate | cytosol | 1.1.1, 1.1.1.69 | ECBD_3770 | -
gluconokinase | ATP + D-Gluconate → ADP + 6-Phospho-D-gluconate + H+ | cytosol | 2.7.1.12 | ECBD_3768 or ECBD_0306 | -
2-Dehydro-L-gulonate reductase to gluconate (NADPH) | NADPH + 2-Dehydro-L-gulonate + H+ → NADP+ + D-Gluconate | cytosol | - | ECBD_0184 | -
2-dehydro-L-gulonate reductase (NADH) | 2-Dehydro-L-gulonate + NADH + H+ → NAD+ + L-Idonate | cytosol | - | ECBD_0184 | -
L-idonate 5-dehydrogenase | 5-Dehydro-D-gluconate + NADH + H+ ⇌ NAD+ + L-Idonate | cytosol | 1.1.1.264, 1.1.1.366 | ECBD_3769 | -
2-dehydro-L-gulonate reductase (NADPH) | NADPH + 2-Dehydro-L-gulonate + H+ → NADP+ + L-Idonate | cytosol | - | ECBD_0184 | -
2,5-diketo-D-gluconate reductase (NADH) | H+ + 2,5-diketo-D-gluconate + NADH → NAD+ + 5-Dehydro-D-gluconate | cytosol | - | ECBD_0184 | -
L-indonate 5-dehydrogenase (NADP) | NADPH + 5-Dehydro-D-gluconate + H+ → NADP+ + L-Idonate | cytosol | 1.1.1.264 | ECBD_3769 | -
2,5-diketo-D-gluconate reductase (NADPH) | NADPH + 2,5-diketo-D-gluconate + H+ → NADP+ + 5-Dehydro-D-gluconate | cytosol | 1.1.1, 1.1.1.215 | ECBD_0184 | -
2,3 dioxo-L-gulonate reductase | 2,3-Dioxo-L-gulonate + NADH + H+ → NAD+ + 3-Dehydro-L-gulonate | cytosol | 1.1.1.130 | ECBD_0159 | -
3-keto-L-gulonate kinase | 3-Dehydro-L-gulonate + ATP → ADP + H+ + 3-keto-L-gulonate-6-phosphate | cytosol | 2.7.1.53 | ECBD_0154 | -
D(-)-tartrate dehydratase | D-tartrate → Oxaloacetate + H2O | cytosol | 4.2.1.81 | ECBD_2034 | -
L-fucose isomerase | L-Fucose ⇌ L-fuculose | cytosol | 5.3.1.3 | ECBD_0920 | -
L-fuculokinase | L-fuculose + ATP → L-Fuculose 1-phosphate + ADP + H+ | cytosol | 2.7.1.51 | ECBD_0919 | -
fructose-1-phosphate kinase | D-Fructose 1-phosphate + ATP → ADP + D-Fructose 1,6-bisphosphate + H+ | cytosol | 2.7.1.56 | ECBD_1490 | -
fructoselysine 3-epimerase | psicoselysine ⇌ fructoselysine | cytosol | - | ECBD_0376 | -
Fructoselysine Kinase | ATP + fructoselysine → fructoselysine Phosphate + ADP + H+ | cytosol | - | ECBD_0375 | -
glycerol-2-phosphate phosphatase | H2O + Glycerol 2-phosphate → Glycerol + Phosphate | cytosol | 3.1.3.19 | ECBD_1151 | -
glycerol 2-phosphate phosphatase (periplasmic) | Glycerol 2-phosphate + H2O → Phosphate + Glycerol | periplasm | 3.1.3.19 | ECBD_3977 | -
galactarate dehydratase | D-Galactarate → 5-Dehydro-4-deoxy-D-glucarate + H2O | cytosol | 4.2.1.42 | ECBD_0614 | -
5-dehydro-4-deoxyglucarate aldolase | 5-Dehydro-4-deoxy-D-glucarate → 2-Hydroxy-3-oxopropanoate + Pyruvate | cytosol | 4.1.2.20 | ECBD_0616 | -
hydroxypyruvate isomerase | Hydroxypyruvate ⇌ 2-Hydroxy-3-oxopropanoate | cytosol | 5.3.1.22 | ECBD_3149 | -
tartronate semialdehyde reductase | 2-Hydroxy-3-oxopropanoate + NADH + H+ ⇌ NAD+ + (R)-Glycerate | cytosol | 1.1.1, 1.1.1.60 | ECBD_3148 or ECBD_0617 | -
L-galactonate oxidoreductase | NAD+ + L-Galactonate → D-Tagaturonate + NADH + H+ | cytosol | 1.1.1. | ECBD_3661 | -
glucuronate isomerase (D-galacturonate) | D-Galacturonate ⇌ D-Tagaturonate | cytosol | 5.3.1.12 | ECBD_0648 | -
tagaturonate reductase | NAD+ + D-Altronate ⇌ D-Tagaturonate + NADH + H+ | cytosol | 1.1.1.58 | ECBD_2121 | -
galactonate dehydratase | D-Galactonate → 2-Dehydro-3-deoxy-D-galactonate + H2O | cytosol | 4.2.1.140, 4.2.1.6 | ECBD_0011 | -
2-dehydro-3-deoxygalactonokinase | 2-Dehydro-3-deoxy-D-galactonate + ATP → ADP + 2-Dehydro-3-deoxy-D-galactonate 6-phosphate + H+ | cytosol | 2.7.1.178, 2.7.1.58 | ECBD_0009 | -
aldose-1-epimerase | beta D-Galactose → D-Galactose | periplasm | 5.1.3.3 | galM | -
a-galactosidase (melibiose) | Melibiose + H2O → D-Glucose + D-Galactose | cytosol | 3.2.1.22 | ECBD_3912 | -
galactokinase | ATP + D-Galactose ⇌ ADP + alpha-D-Galactose 1-phosphate + H+ | cytosol | 2.7.1.6 | ECBD_1610 | -
glucarate dehydratase | D-Glucarate → 5-Dehydro-4-deoxy-D-glucarate + H2O | cytosol | 4.2.1.40 | ECBD_0941 or ECBD_0942 | -
Galactitol-1-phosphate dehydrogenase | NAD+ + Galactitol 1-phosphate ⇌ D-Tagatose 6-phosphate + NADH + H+ | cytosol | 1.1.1.251, 1.1.1. | ECBD_1566 | -
Phosphofructokinase | ATP + D-Tagatose 6-phosphate → D-Tagatose 1,6-biphosphate + ADP + H+ | cytosol | 2.7.1.11, 2.7.1.144, 2.7.1.56 | ECBD_4108 | -
glucuronate isomerase (D-glucuronate) | D-Glucuronate ⇌ D-Fructuronate | cytosol | 5.3.1.12 | ECBD_0648 | -
Mannonate oxidoreductase | D-Mannonate + NAD+ ⇌ D-Fructuronate + NADH + H+ | cytosol | 1.1.1.57 | ECBD_3712 | -
Hydroxypyruvate reductase (NADH) | H+ + Hydroxypyruvate + NADH → NAD+ + (R)-Glycerate | cytosol | 1.1.1.26, 1.1.1.29, 1.1.1.81 | ECBD_2566 or ECBD_0184 | -
Hydroxypyruvate reductase (NADPH) | NADPH + Hydroxypyruvate + H+ → NADP+ + (R)-Glycerate | cytosol | 1.1.1, 1.1.1.79, 1.1.1.81 | ECBD_2566 or ECBD_0184 | -
Acetyl-CoA:hexanoate-CoA transferase | Hexanoate (n-C6:0) + Acetyl-CoA → Acetate + Hexanoyl-CoA (n-C6:0CoA) | cytosol | 2.8.3.8 | ECBD_1438 and ECBD_1437 | -
b-galactosidase | Lactose + H2O → D-Glucose + D-Galactose | cytosol | 3.2.1.108, 3.2.1.23 | ECBD_3313 | -
b-galactosidase | Lactose + H2O → D-Glucose + D-Galactose | periplasm | 3.2.1.108, 3.2.1.23 | ECBD_1526 | -
Lyxose isomerase | L-Lyxose → L-Xylulose | cytosol | 5.3.1.- | ECBD_4121 | -
L-xylulokinase | L-Xylulose + ATP → ADP + L-Xylulose 5-phosphate + H+ | cytosol | 2.7.1.53 | ECBD_3554 or ECBD_0154 | -
malate decarboxylating oxidoreductase (decarboxylating) | NAD+ + D-Malate → CO2 + Pyruvate + NADH | cytosol | 1.1.1.83 | ECBD_1842 | -
2-O-alpha-mannosyl-6-phosphate-D-glycerate hydrolase | H2O + 2(alpha-D-Mannosyl-6-phosphate)-D-glycerate → (R)-Glycerate + D-Mannose 6-phosphate | cytosol | 3.2.1.170 | ECBD_2929 | -
mannose 6-phosphate phosphatase | H2O + D-Mannose 6-phosphate → Phosphate + D-Mannose | cytosol | - | ECBD_2801 | -
hexokinase (D-mannose:ATP) | ATP + D-Mannose → ADP + D-Mannose 6-phosphate + H+ | cytosol | 2.7.1.1, 2.7.1.7 | - | -
phosphomannomutase | D-Mannose 1-phosphate ⇌ D-Mannose 6-phosphate | cytosol | 5.4.2.8 | ECBD_1607 | -
D-mannonate hydrolyase | D-Mannonate → H2O + 2-Dehydro-3-deoxy-D-gluconate | cytosol | 4.2.1.8 | ECBD_3713 | -
2-Oxobutanoate formate lyase | CoA + 2-Oxobutanoate → Formate + Propanoyl-CoA | cytosol | 2.3.1, 2.3.1.54 | ((ECBD_2693 and ECBD_2692) and ECBD_1101) or (ECBD_2693 and ECBD_2692) or (ECBD_2693 and ECBD_0626) | -
Formyl-CoA Transferase | Formyl-CoA + Oxalate ⇌ Oxalyl-CoA + Formate | cytosol | 2.8.3.16 | ECBD_1298 | -
Oxalyl-CoA decarboxylase | Oxalyl-CoA + H+ → Formyl-CoA + CO2 | cytosol | 4.1.1.8 | ECBD_1299 | -
Phosphoglycolate phosphatase | H2O + 2-Phosphoglycolate → Phosphate + Glycolate | cytosol | 3.1.3.18 | ECBD_0362 | -
Glycolate oxidase | Ubiquinone-8 + Glycolate → Ubiquinol-8 + Glyoxylate | cytosol | - | ECBD_0759 and ECBD_0761 and ECBD_0760 | -
Glycolate oxidase | Menaquinone 8 + Glycolate → Menaquinol 8 + Glyoxylate | cytosol | - | ECBD_0759 and ECBD_0761 and ECBD_0760 | -
Glycolate oxidase | 2-Demethylmenaquinone 8 + Glycolate → Glyoxylate + 2-Demethylmenaquinol 8 | cytosol | - | ECBD_0759 and ECBD_0761 and ECBD_0760 | -
Phytase (periplasm) | myo-Inositol hexakisphosphate + 6 H2O → myo-Inositol + 6 Phosphate | periplasm | - | ECBD_2614 | -
phosphopentomutase 2 (deoxyribose) | 2-Deoxy-D-ribose 1-phosphate ⇌ 2-Deoxy-D-ribose 5-phosphate | cytosol | 5.4.2.7 | ECBD_3637 | -
deoxyribose-phosphate aldolase | 2-Deoxy-D-ribose 5-phosphate → Glyceraldehyde 3-phosphate + Acetaldehyde | cytosol | 4.1.2.4 | ECBD_3639 | -
Phenylpropanoate Dioxygenase | Phenylpropanoate + O2 + NADH + H+ → NAD+ + cis-3-(3-carboxyethyl)-3,5-cyclohexadiene-1,2-diol | cytosol | 1.14.12.19 | ECBD_1146 and ECBD_1145 and ECBD_1144 and ECBD_1142 | -
2,3-dihydroxyphenylpropionate dehydrogenase | NAD+ + cis-3-(3-carboxyethyl)-3,5-cyclohexadiene-1,2-diol → 3-(2,3-Dihydroxyphenyl)propanoate + NADH + H+ | cytosol | 1.3.1.87 | ECBD_1143 | -
ribose 1-phosphokinase | alpha-D-Ribose 1-phosphate + ATP → ADP + D-Ribose 1,5-bisphosphate + H+ | cytosol | - | - | -
ribose-1,5-bisphosphokinase | D-Ribose 1,5-bisphosphate + ATP → ADP + 5-Phospho-alpha-D-ribose 1-diphosphate | cytosol | 2.7.4.23 | ECBD_3936 | -
ribose 5-phosphate phosphatase | H2O + alpha-D-Ribose 5-phosphate → Phosphate + D-Ribose | periplasm | - | ECBD_3977 | -
L-rhamnose isomerase | L-Rhamnose ⇌ L-Rhamnulose | cytosol | 5.3.1.14 | ECBD_4121 | -
rhamnulokinase | ATP + L-Rhamnulose → ADP + L-Rhamnulose 1-phosphate + H+ | cytosol | 2.7.1.5 | ECBD_4120 | -
L(+)-tartrate dehydratase | L-tartrate → Oxaloacetate + H2O | cytosol | 4.2.1.32 | ECBD_0680 and ECBD_0679 | -
Taurine dioxygenase | 2-Oxoglutarate + Taurine + O2 → Aminoacetaldehyde + Succinate + CO2 + H+ + Sulfite | cytosol | 1.14.11.17 | ECBD_3293 | -
alpha,alpha-trehalase (periplasm) | Trehalose + H2O → 2 D-Glucose | periplasm | 3.2.1.28 | ECBD_2425 | -
UDP-N-acetyl-D-galactosamine pyrophosphohydrolase (periplasm) | UDP-N-acetyl-D-galactosamine + H2O → 2 H+ + N-Acetyl-D-galactosamine 1-phosphate + UMP | periplasm | 3.6.1.45 | ECBD_3176 | -
N-acetyl-D-galactosamine 1-phosphatase (periplasm) | N-Acetyl-D-galactosamine 1-phosphate + H2O → Phosphate + N-Acetyl-D-galactosamine | periplasm | 3.1.3.10 | - | -
UDP-N-acetyl-D-glucosamine pyrophosphohydrolase (periplasm) | UDP-N-acetyl-D-glucosamine + H2O → 2 H+ + N-Acetyl-D-glucosamine 1-phosphate + UMP | periplasm | 3.6.1.45 | ECBD_3176 | -
N-acetyl-D-glucosamine 1-phosphatase (periplasm) | N-Acetyl-D-glucosamine 1-phosphate + H2O → Phosphate + N-Acetyl-D-glucosamine | periplasm | 3.1.3.10 | - | -
UDPgalactose pyrophosphohydrolase | UDPgalactose + H2O → 2 H+ + UMP + alpha-D-Galactose 1-phosphate | periplasm | 3.6.1.45 | ECBD_3176 | -
D-galactose 1-phosphatase | H2O + alpha-D-Galactose 1-phosphate → Phosphate + D-Galactose | periplasm | 3.1.3.94 | ECBD_2592 | -
UDPglucose pyrophosphohydrolase | H2O + UDPglucose → 2 H+ + UMP + D-Glucose 1-phosphate | periplasm | 3.6.1.45, 3.6.1.8, 3.6.1.9 | ECBD_3176 | -
UDP-D-glucuronate pyrophosphohydrolase (periplasm) | UDP-D-glucuronate + H2O → D-Glucuronate 1-phosphate + UMP + 2 H+ | periplasm | - | ECBD_3176 | -
Glucuronate 1-phosphate phosphatase (periplasm) | D-Glucuronate 1-phosphate + H2O → Phosphate + D-Glucuronate | periplasm | - | - | -
Uridine hydrolase | Uridine + H2O → Uracil + D-Ribose | cytosol | 3.2.2.3 | ECBD_1496 or ECBD_3002 or ECBD_3586 | -
xylose isomerase | D-Xylose ⇌ D-Xylulose | cytosol | 5.3.1.5 | ECBD_0169 | -
xylulokinase | D-Xylulose + ATP → ADP + H+ + D-Xylulose 5-phosphate | cytosol | 2.7.1.17 | ECBD_3554 or ECBD_0170 | -
D Tagatose 1 phosphate kinase | D-Tagatose-1-phosphate + ATP → D-Tagatose 1,6-biphosphate + ADP + H+ | cytosol | - | ECBD_1922 | -
chitobiose-6-phosphate hydrolase | chitobiose-6-phosphate + H2O → N-Acetyl-D-glucosamine 6-phosphate + N-Acetyl-D-glucosamine | cytosol | - | ECBD_1911 | - Closed in the default model.
2hh24dd hydratase | H2O + 2-Hydroxyhepta-2-4-dienedioate → 2,4-Dihydroxyhept-2-enedioate | cytosol | - | ECBD_3670 | -
2-oxo-hept-3-ene-1,7-dioate hydratase | H2O + 2-Hydroxyhepta-2-4-dienedioate ⇌ 2,4-Dihydroxyhept-2-enedioate | cytosol | - | ECBD_3670 | -
L-fucose isomerase | D-Arabinose ⇌ D-Ribulose | cytosol | 5.3.1.3 | ECBD_0920 | -
D-ribulokinase (D-ribulose) | ATP + D-Ribulose → D-Ribulose 5-phosphate + ADP + H+ | cytosol | - | ECBD_0924 | -
arabinose-5-phosphate isomerase | D-Ribulose 5-phosphate ⇌ D-Arabinose 5-phosphate | cytosol | 5.3.1.13 | ECBD_0545 or ECBD_1017 | -
Galactosamine-6-phosphate isomerase | N Acetyl D galactosamine 6 phosphate → D-Tagatose 6-phosphate | cytosol | - | ECBD_0599 | -
gamma-glutamyl-gamma aminobutyric acid dehydrogenase | NADP+ + gamma-glutamyl-gamma-butyraldehyde + H2O ⇌ NADPH + gamma-glutamyl-gamma aminobutyric acid + 2 H+ | cytosol | 1.2.1.- | ECBD_2317 | -
gamma-glutamyl-gamma-aminobutyric acid hydrolase | gamma-glutamyl-gamma aminobutyric acid + H2O → L-Glutamate + 4-Aminobutanoate | cytosol | 3.5.1.94 | ECBD_2319 | -
gamma glutamyl putrescine synthase | Putrescine + ATP + L-Glutamate → ADP + H+ + Phosphate + gamma-glutamyl-putrescine | cytosol | 6.3.1.11 | ECBD_2320 | -
gamma glutamyl putrescine oxidase | H2O + O2 + gamma-glutamyl-putrescine → Ammonium + gamma-glutamyl-gamma-butyraldehyde + Hydrogen peroxide | cytosol | - | ECBD_2316 | -

Subsystem: Alternate Carbon Metabolism